A KEGG organism pathway
Organism: Bifidobacterium longum NCC2705 (Prokaryotes > Bacteria > Actinomycetota > Bifidobacterium) (part 2 of 4)
Derived from the reference map by orthology, which does not show that the pathway is active here.

[Reaction sequence 15]
2. alpha-D-Glucose 6-phosphate <=> D-Glucose 1-phosphate. D-Glucose 1-phosphate <=> alpha-D-Glucose 6-phosphate (R00959, EC 5.4.2.2). Catalysed by phosphoglucomutase: pgm (BL1630).
3. D-Glucose 1-phosphate <=> UDP-glucose. UTP + D-Glucose 1-phosphate <=> Diphosphate + UDP-glucose (R00289, EC 2.7.7.9). Catalysed by UTP--glucose-1-phosphate uridylyltransferase: ugpA (BL0739).

[Reaction sequence 16]
1. D-Galactose <=> alpha-D-Galactose (R10619, EC 5.1.3.3). Catalysed by aldose 1-epimerase: BL1359, BL1360.
2. alpha-D-Galactose <=> alpha-D-Galactose 1-phosphate. ATP + alpha-D-Galactose <=> ADP + alpha-D-Galactose 1-phosphate (R01092, EC 2.7.1.6). Catalysed by galactokinase: galK (BL1210).
3. alpha-D-Galactose 1-phosphate + UDP-glucose <=> UDP-alpha-D-galactose + D-Glucose 1-phosphate. UDP-glucose + alpha-D-Galactose 1-phosphate <=> D-Glucose 1-phosphate + UDP-alpha-D-galactose (R00955, EC 2.7.7.12). Catalysed by UDPglucose--hexose-1-phosphate uridylyltransferase: galT1 (BL1211), galT2 (BL1643).
4. UDP-alpha-D-galactose <=> UDP-glucose. UDP-glucose <=> UDP-alpha-D-galactose (R00291, EC 5.1.3.2). Catalysed by UDP-glucose 4-epimerase: galE1 (BL1644), galE2 (BL1671).

[Reaction sequence 17]
1. 3-Methyl-2-oxobutanoic acid + Acetyl-CoA <=> alpha-Isopropylmalate. alpha-Isopropylmalate + CoA <=> Acetyl-CoA + 3-Methyl-2-oxobutanoic acid + H2O (R01213, EC 2.3.3.13). Catalysed by 2-isopropylmalate synthase: leuA (BL0488).
2. alpha-Isopropylmalate => (2R,3S)-3-Isopropylmalate. alpha-Isopropylmalate <=> 2-Isopropylmaleate + H2O (R03968, EC 4.2.1.33). Catalysed by 3-isopropylmalate/(R)-2-methylmalate dehydratase large subunit: leuC (BL1262); 3-isopropylmalate/(R)-2-methylmalate dehydratase small subunit: leuD (BL1263). Then: (2R,3S)-3-Isopropylmalate <=> 2-Isopropylmaleate + H2O (R04001, EC 4.2.1.33). Catalysed by 3-isopropylmalate/(R)-2-methylmalate dehydratase large subunit: leuC; 3-isopropylmalate/(R)-2-methylmalate dehydratase small subunit: leuD.
3. (2R,3S)-3-Isopropylmalate <=> 4-Methyl-2-oxopentanoate. (2R,3S)-3-Isopropylmalate + NAD+ <=> (2S)-2-Isopropyl-3-oxosuccinate + NADH + H+ (R04426, EC 1.1.1.85). Catalysed by 3-isopropylmalate dehydrogenase: leuB (BL1218). Then: 4-Methyl-2-oxopentanoate + CO2 <=> (2S)-2-Isopropyl-3-oxosuccinate (R01652). Non-enzymatic.

[Reaction sequence 18]
1. D-Glucose 1-phosphate <=> dTDP-glucose. dTTP + D-Glucose 1-phosphate <=> Diphosphate + dTDP-glucose (R02328, EC 2.7.7.24). Catalysed by glucose-1-phosphate thymidylyltransferase: rmlA (BL0227).
2. dTDP-glucose <=> dTDP-4-oxo-6-deoxy-D-glucose. dTDP-glucose <=> dTDP-4-oxo-6-deoxy-D-glucose + H2O (R06513, EC 4.2.1.46). Catalysed by dTDP-glucose 4,6-dehydratase: rmlB1 (BL0229), rmlB2 (BL1244).
3. dTDP-4-oxo-6-deoxy-D-glucose <=> dTDP-4-dehydro-beta-L-rhamnose (R06514, EC 5.1.3.13). Catalysed by dTDP-4-dehydrorhamnose 3,5-epimerase/reductase: BL0228.
4. dTDP-4-dehydro-beta-L-rhamnose <=> dTDP-L-rhamnose. dTDP-L-rhamnose + NADP+ <=> dTDP-4-dehydro-beta-L-rhamnose + NADPH + H+ (R02777, EC 1.1.1.133). Catalysed by dTDP-4-dehydrorhamnose 3,5-epimerase/reductase: BL0228.

[Reaction sequence 19]
1. 3-Phospho-D-glycerate <=> 3-Phosphonooxypyruvate. 3-Phospho-D-glycerate + NAD+ <=> 3-Phosphonooxypyruvate + NADH + H+ (R01513, EC 1.1.1.95). Catalysed by D-3-phosphoglycerate dehydrogenase / 2-oxoglutarate reductase: serA (BL1313).
2. 3-Phosphonooxypyruvate <=> O-Phospho-L-serine. O-Phospho-L-serine + 2-Oxoglutarate <=> 3-Phosphonooxypyruvate + L-Glutamate (R04173, EC 2.6.1.52). Catalysed by phosphoserine aminotransferase: serC (BL1660).
3. O-Phospho-L-serine <=> L-Serine. O-Phospho-L-serine + H2O <=> L-Serine + Orthophosphate (R00582, EC 3.1.3.3). Catalysed by phosphoserine phosphatase: serB (BL1792).

[Reaction sequence 20]
1. L-Glutamate <=> L-Glutamyl 5-phosphate. ATP + L-Glutamate <=> ADP + L-Glutamyl 5-phosphate (R00239, EC 2.7.2.11). Catalysed by glutamate 5-kinase: proB (BL1285).
2. L-Glutamyl 5-phosphate <=> L-Glutamate 5-semialdehyde. L-Glutamate 5-semialdehyde + Orthophosphate + NADP+ <=> L-Glutamyl 5-phosphate + NADPH + H+ (R03313, EC 1.2.1.41). Catalysed by glutamate-5-semialdehyde dehydrogenase: proA (BL1034).
3. L-Glutamate 5-semialdehyde <=> (S)-1-Pyrroline-5-carboxylate. L-Glutamate 5-semialdehyde <=> (S)-1-Pyrroline-5-carboxylate + H2O (R03314). Non-enzymatic.
4. (S)-1-Pyrroline-5-carboxylate <=> L-Proline. L-Proline + NADP+ <=> (S)-1-Pyrroline-5-carboxylate + NADPH + H+ (R01251, EC 1.5.1.2). Catalysed by pyrroline-5-carboxylate reductase: proC (BL0927).

[Reaction sequence 21]
1. Carbamoyl phosphate + L-Ornithine <=> L-Citrulline. Carbamoyl phosphate + L-Ornithine <=> Orthophosphate + L-Citrulline (R01398, EC 2.1.3.3). Catalysed by ornithine carbamoyltransferase: argF (BL1060).
2. L-Citrulline + L-Aspartate <=> N-(L-Arginino)succinate. ATP + L-Citrulline + L-Aspartate <=> AMP + Diphosphate + N-(L-Arginino)succinate (R01954, EC 6.3.4.5). Catalysed by argininosuccinate synthase: argG (BL1058).
3. N-(L-Arginino)succinate <=> L-Arginine + Fumarate. N-(L-Arginino)succinate <=> Fumarate + L-Arginine (R01086, EC 4.3.2.1). Catalysed by argininosuccinate lyase: argH (BL1057).

[Reaction sequence 22]
1. Acetyl-CoA <=> Acetyl phosphate. Acetyl-CoA + Orthophosphate <=> CoA + Acetyl phosphate (R00230, EC 2.3.1.8). Catalysed by phosphate acetyltransferase: pta (BL0968).
2. Acetyl phosphate <=> Acetate. ATP + Acetate <=> ADP + Acetyl phosphate (R00315, EC 2.7.2.1). Catalysed by acetate kinase: ackA (BL0969).

[Reaction sequence 23 (genes listed for only part of it)]
1. GTP <=> Formamidopyrimidine nucleoside triphosphate. GTP + H2O <=> Formamidopyrimidine nucleoside triphosphate (R00428, EC 3.5.4.16). Catalysed by GTP cyclohydrolase IA: folE (BL1683).
2. Formamidopyrimidine nucleoside triphosphate <=> 2,5-Diaminopyrimidine nucleoside triphosphate. Formamidopyrimidine nucleoside triphosphate + H2O <=> 2,5-Diaminopyrimidine nucleoside triphosphate + Formate (R05046, EC 3.5.4.16). Catalysed by GTP cyclohydrolase IA: folE.
3. 2,5-Diaminopyrimidine nucleoside triphosphate <=> 2,5-Diamino-6-(5'-triphosphoryl-3',4'-trihydroxy-2'-oxopentyl)-amino-4-oxopyrimidine (R05048, EC 3.5.4.16). Catalysed by GTP cyclohydrolase IA: folE.
4. 2,5-Diamino-6-(5'-triphosphoryl-3',4'-trihydroxy-2'-oxopentyl)-amino-4-oxopyrimidine <=> 7,8-Dihydroneopterin 3'-triphosphate. 7,8-Dihydroneopterin 3'-triphosphate + H2O <=> 2,5-Diamino-6-(5'-triphosphoryl-3',4'-trihydroxy-2'-oxopentyl)-amino-4-oxopyrimidine (R04639, EC 3.5.4.16). Catalysed by GTP cyclohydrolase IA: folE.
5. 7,8-Dihydroneopterin 3'-triphosphate <=> Dihydroneopterin phosphate. Reaction R04638. No gene is listed for this step.
6. Dihydroneopterin phosphate <=> 7,8-Dihydroneopterin. Reaction R04621. No gene is listed for this step.
7. 7,8-Dihydroneopterin <=> 6-(Hydroxymethyl)-7,8-dihydropterin. 7,8-Dihydroneopterin <=> Glycolaldehyde + 6-(Hydroxymethyl)-7,8-dihydropterin (R03504, EC 4.1.2.25). Catalysed by dihydroneopterin aldolase / 2-amino-4-hydroxy-6-hydroxymethyldihydropteridine diphosphokinase: sulD (BL1685).
8. 6-(Hydroxymethyl)-7,8-dihydropterin <=> 6-Hydroxymethyl-7,8-dihydropterin diphosphate. ATP + 6-(Hydroxymethyl)-7,8-dihydropterin <=> AMP + 6-Hydroxymethyl-7,8-dihydropterin diphosphate (R03503, EC 2.7.6.3). Catalysed by dihydroneopterin aldolase / 2-amino-4-hydroxy-6-hydroxymethyldihydropteridine diphosphokinase: sulD.
9. From the product of step 7: 6-(Hydroxymethyl)-7,8-dihydropterin <=> Dihydropteroate. 6-(Hydroxymethyl)-7,8-dihydropterin + 4-Aminobenzoate <=> Dihydropteroate + H2O (R03066, EC 2.5.1.15). Catalysed by dihydropteroate synthase: folP (BL1684).
10. From the product of step 8: 6-Hydroxymethyl-7,8-dihydropterin diphosphate <=> Dihydropteroate. 6-Hydroxymethyl-7,8-dihydropterin diphosphate + 4-Aminobenzoate <=> Diphosphate + Dihydropteroate (R03067, EC 2.5.1.15). Catalysed by dihydropteroate synthase: folP.
11. Dihydropteroate <=> Dihydrofolate. ATP + Dihydropteroate + L-Glutamate <=> ADP + Orthophosphate + Dihydrofolate (R02237, EC 6.3.2.12, 6.3.2.17). Catalysed by dihydrofolate synthase / folylpolyglutamate synthase: folC (BL1353).
12. Dihydrofolate <=> Tetrahydrofolate. Tetrahydrofolate + NAD+ <=> Dihydrofolate + NADH + H+ (R00936, EC 1.5.1.3). Catalysed by dihydrofolate reductase: dfrA (BL1666). Alternatively: Tetrahydrofolate + NADP+ <=> Dihydrofolate + NADPH + H+ (R00939, EC 1.5.1.3). Catalysed by dihydrofolate reductase: dfrA.

[Reaction sequence 24 (genes listed for only part of it)]
1. Acetyl-CoA + Oxaloacetate <=> Citrate. Reaction R00351 (gltA2), as in step 1 of reaction sequence 8.
2. Citrate <=> Isocitrate. Reaction R01325 (acn), as in step 2 of reaction sequence 8. Then: Reaction R01900 (acn), as in step 2 of reaction sequence 8. Alternatively: Reaction R01324 (acn), as in step 2 of reaction sequence 8.
3. Isocitrate <=> 2-Oxoglutarate. Reaction R01899 (icd1), as in step 3 of reaction sequence 8. Then: Reaction R00268 (icd1), as in step 3 of reaction sequence 8. Alternatively: Reaction R00267 (icd1), as in step 3 of reaction sequence 8.
4. 2-Oxoglutarate + Enzyme N6-(lipoyl)lysine => [Dihydrolipoyllysine-residue succinyltransferase] S-succinyldihydrolipoyllysine. Reaction R00621 then R03316 or R01700. No gene is listed for this step.
5. [Dihydrolipoyllysine-residue succinyltransferase] S-succinyldihydrolipoyllysine => Succinyl-CoA + Enzyme N6-(dihydrolipoyl)lysine. Reaction R02570. No gene is listed for this step.
6. Enzyme N6-(dihydrolipoyl)lysine <=> Enzyme N6-(lipoyl)lysine. Enzyme N6-(dihydrolipoyl)lysine + NAD+ <=> Enzyme N6-(lipoyl)lysine + NADH + H+ (R07618, EC 1.8.1.4). Catalysed by dihydrolipoyl dehydrogenase: pdhD (BL1074).
7. Succinyl-CoA <=> Succinate. ATP + Succinate + CoA <=> ADP + Orthophosphate + Succinyl-CoA (R00405, EC 6.2.1.5). Catalysed by succinyl-CoA synthetase alpha subunit: sucD (BL0733); succinyl-CoA synthetase beta subunit: sucC (BL0732).
8. Succinate <=> Fumarate. Quinone + Succinate <=> Hydroquinone + Fumarate (R02164, EC 1.3.5.1). Catalysed by succinate dehydrogenase flavoprotein subunit: sdhA (BL0938); succinate dehydrogenase iron-sulfur subunit: BL0939.
9. Fumarate <=> (S)-Malate. Reaction R01082. No gene is listed for this step.
10. (S)-Malate <=> Oxaloacetate. Reaction R00342 or R00361. No gene is listed for this step.

[Reaction sequence 25 (genes listed for only part of it)]
1. CO2 + D-Ribulose 1,5-bisphosphate <=> 3-Phospho-D-glycerate. Reaction R00024. No gene is listed for this step.
2. 3-Phospho-D-glycerate <=> 3-Phospho-D-glyceroyl phosphate. Reaction R01512 (pgk), as in step 3 of reaction sequence 10.
3. 3-Phospho-D-glyceroyl phosphate <=> D-Glyceraldehyde 3-phosphate. Reaction R01061 (gap), as in step 2 of reaction sequence 10.
4. D-Glyceraldehyde 3-phosphate <=> Glycerone phosphate. Reaction R01015 (tpi), as in step 1 of reaction sequence 10.
5. D-Glyceraldehyde 3-phosphate + Glycerone phosphate <=> D-Fructose 1,6-bisphosphate. D-Fructose 1,6-bisphosphate <=> Glycerone phosphate + D-Glyceraldehyde 3-phosphate (R01068, EC 4.1.2.13). Catalysed by fructose-bisphosphate aldolase, class II: fba (BL0550).
6. D-Fructose 1,6-bisphosphate <=> D-Fructose 6-phosphate. Reaction R00762. No gene is listed for this step.
7. D-Fructose 6-phosphate + D-Glyceraldehyde 3-phosphate <=> D-Erythrose 4-phosphate + D-Xylulose 5-phosphate. Reaction R01067 (tkt), as in step 8 of reaction sequence 2.
8. D-Erythrose 4-phosphate + Glycerone phosphate <=> Sedoheptulose 1,7-bisphosphate. Sedoheptulose 1,7-bisphosphate <=> Glycerone phosphate + D-Erythrose 4-phosphate (R01829, EC 4.1.2.13). Catalysed by fructose-bisphosphate aldolase, class II: fba.
9. From the product of step 7: D-Erythrose 4-phosphate + D-Fructose 6-phosphate <=> Sedoheptulose 7-phosphate + D-Glyceraldehyde 3-phosphate. Reaction R08575 (tal), as in step 7 of reaction sequence 2.
10. From the product of step 8: Sedoheptulose 1,7-bisphosphate <=> Sedoheptulose 7-phosphate. Reaction R01845. No gene is listed for this step.
11. Sedoheptulose 7-phosphate + D-Glyceraldehyde 3-phosphate <=> D-Ribose 5-phosphate + D-Xylulose 5-phosphate. Reaction R01641 (tkt), as in step 6 of reaction sequence 2.
12. D-Ribose 5-phosphate <=> D-Ribulose 5-phosphate. Reaction R01056 (BL1623), as in step 5 of reaction sequence 2.
13. From the product of step 11: D-Xylulose 5-phosphate <=> D-Ribulose 5-phosphate. Reaction R01529 (rpe), as in step 4 of reaction sequence 2.
14. D-Ribulose 5-phosphate <=> D-Ribulose 1,5-bisphosphate. Reaction R01523. No gene is listed for this step.

[Reaction sequence 26 (genes listed for only part of it)]
1. 5-Phospho-alpha-D-ribose 1-diphosphate <=> 1-(5-Phospho-D-ribosyl)-ATP. 1-(5-Phospho-D-ribosyl)-ATP + Diphosphate <=> ATP + 5-Phospho-alpha-D-ribose 1-diphosphate (R01071, EC 2.4.2.17). Catalysed by ATP phosphoribosyltransferase: hisG (BL0751).
2. 1-(5-Phospho-D-ribosyl)-ATP <=> Phosphoribosyl-AMP. 1-(5-Phospho-D-ribosyl)-ATP + H2O <=> Phosphoribosyl-AMP + Diphosphate (R04035, EC 3.6.1.31). Catalysed by phosphoribosyl-ATP pyrophosphohydrolase: hisE (BL0752).
3. Phosphoribosyl-AMP <=> 5-(5-Phospho-D-ribosylaminoformimino)-1-(5-phosphoribosyl)-imidazole-4-carboxamide. Phosphoribosyl-AMP + H2O <=> 5-(5-Phospho-D-ribosylaminoformimino)-1-(5-phosphoribosyl)-imidazole-4-carboxamide (R04037, EC 3.5.4.19). Catalysed by phosphoribosyl-AMP cyclohydrolase: hisI (BL0686).
4. 5-(5-Phospho-D-ribosylaminoformimino)-1-(5-phosphoribosyl)-imidazole-4-carboxamide <=> N-(5'-Phospho-D-1'-ribulosylformimino)-5-amino-1-(5''-phospho-D-ribosyl)-4-imidazolecarboxamide (R04640, EC 5.3.1.16). Catalysed by phosphoribosyl isomerase A: hisA (BL1300).
5. N-(5'-Phospho-D-1'-ribulosylformimino)-5-amino-1-(5''-phospho-D-ribosyl)-4-imidazolecarboxamide <=> D-erythro-1-(Imidazol-4-yl)glycerol 3-phosphate. N-(5'-Phospho-D-1'-ribulosylformimino)-5-amino-1-(5''-phospho-D-ribosyl)-4-imidazolecarboxamide + L-Glutamine <=> D-erythro-1-(Imidazol-4-yl)glycerol 3-phosphate + 1-(5'-Phosphoribosyl)-5-amino-4-imidazolecarboxamide + L-Glutamate (R04558, EC 4.3.2.10). Catalysed by imidazole glycerol-phosphate synthase subunit HisF: hisF (BL0685); imidazole glycerol-phosphate synthase subunit HisH: hisH (BL1299).
6. D-erythro-1-(Imidazol-4-yl)glycerol 3-phosphate <=> 3-(Imidazol-4-yl)-2-oxopropyl phosphate. D-erythro-1-(Imidazol-4-yl)glycerol 3-phosphate <=> 3-(Imidazol-4-yl)-2-oxopropyl phosphate + H2O (R03457, EC 4.2.1.19). Catalysed by imidazoleglycerol-phosphate dehydratase: hisB (BL1297).
7. 3-(Imidazol-4-yl)-2-oxopropyl phosphate <=> L-Histidinol phosphate. L-Histidinol phosphate + 2-Oxoglutarate <=> 3-(Imidazol-4-yl)-2-oxopropyl phosphate + L-Glutamate (R03243, EC 2.6.1.9). Catalysed by histidinol-phosphate aminotransferase: hisC (BL1296).
8. L-Histidinol phosphate <=> L-Histidinol. Reaction R03013. No gene is listed for this step.
9. L-Histidinol <=> L-Histidinal. L-Histidinol + NAD+ <=> L-Histidinal + NADH + H+ (R03012, EC 1.1.1.23). Catalysed by histidinol dehydrogenase: hisD (BL1295).
10. L-Histidinal <=> L-Histidine. L-Histidinal + H2O + NAD+ <=> L-Histidine + NADH + H+ (R01163, EC 1.1.1.23). Catalysed by histidinol dehydrogenase: hisD.

[Reaction sequence 27 (genes listed for only part of it)]
1. D-Glyceraldehyde 3-phosphate + Pyruvate <=> 1-Deoxy-D-xylulose 5-phosphate. Pyruvate + D-Glyceraldehyde 3-phosphate <=> 1-Deoxy-D-xylulose 5-phosphate + CO2 (R05636, EC 2.2.1.7). Catalysed by 1-deoxy-D-xylulose-5-phosphate synthase: dxs (BL1132).
2. 1-Deoxy-D-xylulose 5-phosphate <=> 2-C-Methyl-D-erythritol 4-phosphate. 2-C-Methyl-D-erythritol 4-phosphate + NADP+ <=> 1-Deoxy-D-xylulose 5-phosphate + NADPH + H+ (R05688, EC 1.1.1.267). Catalysed by 1-deoxy-D-xylulose-5-phosphate reductoisomerase: ispC (BL0097).
3. 2-C-Methyl-D-erythritol 4-phosphate <=> 4-(Cytidine 5'-diphospho)-2-C-methyl-D-erythritol. 2-C-Methyl-D-erythritol 4-phosphate + CTP <=> 4-(Cytidine 5'-diphospho)-2-C-methyl-D-erythritol + Diphosphate (R05633, EC 2.7.7.60). Catalysed by 2-C-methyl-D-erythritol 4-phosphate cytidylyltransferase: ispD (BL0324).
4. 4-(Cytidine 5'-diphospho)-2-C-methyl-D-erythritol <=> 2-Phospho-4-(cytidine 5'-diphospho)-2-C-methyl-D-erythritol. 4-(Cytidine 5'-diphospho)-2-C-methyl-D-erythritol + ATP <=> 2-Phospho-4-(cytidine 5'-diphospho)-2-C-methyl-D-erythritol + ADP (R05634, EC 2.7.1.148). Catalysed by 4-diphosphocytidyl-2-C-methyl-D-erythritol kinase: ispE (BL0656).
5. 2-Phospho-4-(cytidine 5'-diphospho)-2-C-methyl-D-erythritol <=> 2-C-Methyl-D-erythritol 2,4-cyclodiphosphate. 2-Phospho-4-(cytidine 5'-diphospho)-2-C-methyl-D-erythritol <=> 2-C-Methyl-D-erythritol 2,4-cyclodiphosphate + CMP (R05637, EC 4.6.1.12). Catalysed by 2-C-methyl-D-erythritol 2,4-cyclodiphosphate synthase: ispF (BL0997).
6. 2-C-Methyl-D-erythritol 2,4-cyclodiphosphate <=> 1-Hydroxy-2-methyl-2-butenyl 4-diphosphate. 2-C-Methyl-D-erythritol 2,4-cyclodiphosphate + 2 Reduced ferredoxin <=> 1-Hydroxy-2-methyl-2-butenyl 4-diphosphate + H2O + 2 Oxidized ferredoxin (R08689, EC 1.17.7.1). Catalysed by (E)-4-hydroxy-3-methylbut-2-enyl-diphosphate synthase: ispG (BL0098). Alternatively: 1-Hydroxy-2-methyl-2-butenyl 4-diphosphate + H2O + Oxidized flavodoxin <=> 2-C-Methyl-D-erythritol 2,4-cyclodiphosphate + Reduced flavodoxin (R10859, EC 1.17.7.3). Catalysed by (E)-4-hydroxy-3-methylbut-2-enyl-diphosphate synthase: ispG.
7. 1-Hydroxy-2-methyl-2-butenyl 4-diphosphate <=> Isopentenyl diphosphate. 1-Hydroxy-2-methyl-2-butenyl 4-diphosphate + 2 Reduced ferredoxin + 2 H+ <=> Isopentenyl diphosphate + 2 Oxidized ferredoxin + H2O (R05884, EC 1.17.7.4). Catalysed by 4-hydroxy-3-methylbut-2-en-1-yl diphosphate reductase: ispH (BL1361).
8. Isopentenyl diphosphate <=> Dimethylallyl diphosphate. Reaction R01123. No gene is listed for this step.

[Reaction sequence 28 (genes listed for only part of it)]
1. Phosphoenolpyruvate + D-Erythrose 4-phosphate <=> 2-Dehydro-3-deoxy-D-arabino-heptonate 7-phosphate. Phosphoenolpyruvate + D-Erythrose 4-phosphate + H2O <=> 2-Dehydro-3-deoxy-D-arabino-heptonate 7-phosphate + Orthophosphate (R01826, EC 2.5.1.54). Catalysed by 3-deoxy-7-phosphoheptulonate synthase: aroG (BL0319), aroG2 (BL0320).
2. 2-Dehydro-3-deoxy-D-arabino-heptonate 7-phosphate <=> 3-Dehydroquinate. 2-Dehydro-3-deoxy-D-arabino-heptonate 7-phosphate <=> 3-Dehydroquinate + Orthophosphate (R03083, EC 4.2.3.4). Catalysed by shikimate kinase / 3-dehydroquinate synthase: aroB (BL0877).
3. 3-Dehydroquinate <=> 3-Dehydroshikimate. 3-Dehydroquinate <=> 3-Dehydroshikimate + H2O (R03084, EC 4.2.1.10). Catalysed by 3-dehydroquinate dehydratase II: aroQ (BL0876).
4. 3-Dehydroshikimate <=> Shikimate. Reaction R02413. No gene is listed for this step.
5. Shikimate <=> Shikimate 3-phosphate. ATP + Shikimate <=> ADP + Shikimate 3-phosphate (R02412, EC 2.7.1.71). Catalysed by shikimate kinase / 3-dehydroquinate synthase: aroB.
6. Shikimate 3-phosphate <=> 5-O-(1-Carboxyvinyl)-3-phosphoshikimate. Phosphoenolpyruvate + Shikimate 3-phosphate <=> Orthophosphate + 5-O-(1-Carboxyvinyl)-3-phosphoshikimate (R03460, EC 2.5.1.19). Catalysed by 3-phosphoshikimate 1-carboxyvinyltransferase: BL0970.
7. 5-O-(1-Carboxyvinyl)-3-phosphoshikimate <=> Chorismate. 5-O-(1-Carboxyvinyl)-3-phosphoshikimate <=> Chorismate + Orthophosphate (R01714, EC 4.2.3.5). Catalysed by chorismate synthase: aroC (BL0878).

[Reaction sequence 29 (genes listed for only part of it)]
1. IMP <=> Xanthosine 5'-phosphate. IMP + NAD+ + H2O <=> Xanthosine 5'-phosphate + NADH + H+ (R01130, EC 1.1.1.205). Catalysed by IMP dehydrogenase: BL1500, guaB (BL1722).
2. Xanthosine 5'-phosphate <=> GMP. ATP + Xanthosine 5'-phosphate + Ammonia <=> AMP + Diphosphate + GMP (R01230, EC 6.3.5.2). Catalysed by GMP synthase (glutamine-hydrolysing): guaA (BL0960). Alternatively: ATP + Xanthosine 5'-phosphate + L-Glutamine + H2O <=> AMP + Diphosphate + GMP + L-Glutamate (R01231, EC 6.3.5.2). Catalysed by GMP synthase (glutamine-hydrolysing): guaA.
3. GMP <=> GDP. ATP + GMP <=> ADP + GDP (R00332, EC 2.7.4.8). Catalysed by guanylate kinase: BL0070.
4. GDP <=> GTP. Reaction R00330. No gene is listed for this step.

[Reaction sequence 30 (genes listed for only part of it)]
1. ADP <=> dADP. dADP + Thioredoxin disulfide + H2O <=> Thioredoxin + ADP (R02017, EC 1.17.4.1). Catalysed by ribonucleoside-diphosphate reductase alpha chain: nrdE (BL0670); ribonucleoside-diphosphate reductase beta chain: nrdF (BL0671).
2. dADP <=> dATP. Reaction R01137. No gene is listed for this step.
3. New starting compound: GDP <=> dGDP. dGDP + Thioredoxin disulfide + H2O <=> GDP + Thioredoxin (R02019, EC 1.17.4.1). Catalysed by ribonucleoside-diphosphate reductase alpha chain: nrdE; ribonucleoside-diphosphate reductase beta chain: nrdF.
4. dGDP <=> dGTP. Reaction R01857. No gene is listed for this step.
5. New starting compound: CDP <=> dCDP. dCDP + Thioredoxin disulfide + H2O <=> Thioredoxin + CDP (R02024, EC 1.17.4.1). Catalysed by ribonucleoside-diphosphate reductase alpha chain: nrdE; ribonucleoside-diphosphate reductase beta chain: nrdF.
6. dCDP <=> dCTP. Reaction R02326. No gene is listed for this step.
7. New starting compound: UDP <=> dUDP. dUDP + Thioredoxin disulfide + H2O <=> Thioredoxin + UDP (R02018, EC 1.17.4.1). Catalysed by ribonucleoside-diphosphate reductase alpha chain: nrdE; ribonucleoside-diphosphate reductase beta chain: nrdF.
8. dUDP <=> dUTP. Reaction R02331. No gene is listed for this step.

[Reaction sequence 31]
1. Acetyl-CoA <=> Malonyl-CoA. ATP + Acetyl-CoA + HCO3- <=> ADP + Orthophosphate + Malonyl-CoA (R00742, EC 6.4.1.2). Catalysed by acetyl-CoA/propionyl-CoA/long-chain acyl-CoA carboxylase, biotin carboxylase, biotin carboxyl carrier protein: jadJ (BL1535).
2. Malonyl-CoA <=> Malonyl-[acyl-carrier protein]. Malonyl-CoA + Acyl-carrier protein <=> CoA + Malonyl-[acyl-carrier protein] (R01626, EC 2.3.1.-). Catalysed by fatty acid synthase, bacteria type: fas.
3. From the substrate of step 1: Acetyl-CoA <=> Acetyl-[acyl-carrier protein]. Acetyl-CoA + Acyl-carrier protein <=> CoA + Acetyl-[acyl-carrier protein] (R01624, EC 2.3.1.-). Catalysed by fatty acid synthase, bacteria type: fas.
4. Acetyl-[acyl-carrier protein] + Malonyl-[acyl-carrier protein] <=> Acetoacetyl-[acp]. Reaction R04355 (fas), as in step 1 of reaction sequence 1.

[Reaction sequence 32 (genes listed for only part of it)]
1. UDP <=> dUDP. Reaction R02018 (nrdE, nrdF), as in step 7 of reaction sequence 30.
2. dUDP <=> dUTP. Reaction R02331. No gene is listed for this step.
3. dUTP <=> dUMP. dUTP + H2O <=> dUMP + Diphosphate (R02100, EC 3.6.1.23). Catalysed by dUTP diphosphatase: dut (BL1438).
4. dUMP <=> dTMP. dUMP + 5,10-Methylenetetrahydrofolate <=> Dihydrofolate + dTMP (R02101, EC 2.1.1.45). Catalysed by thymidylate synthase: thyA (BL1665).
5. dTMP <=> dTDP. ATP + dTMP <=> ADP + dTDP (R02094, EC 2.7.4.9). Catalysed by dTMP kinase: BL0484.
6. dTDP <=> dTTP. Reaction R02093. No gene is listed for this step.

[Reaction sequence 33]
1. Chorismate <=> Prephenate (R01715, EC 5.4.99.5). Catalysed by chorismate mutase: BL0397; chorismate mutase / prephenate dehydratase: pheA (BL1381).
2. Prephenate <=> Phenylpyruvate. Prephenate <=> Phenylpyruvate + H2O + CO2 (R01373, EC 4.2.1.51). Catalysed by chorismate mutase / prephenate dehydratase: pheA.
3. Phenylpyruvate <=> L-Phenylalanine. L-Phenylalanine + 2-Oxoglutarate <=> Phenylpyruvate + L-Glutamate (R00694, EC 2.6.1.1, 2.6.1.9). Catalysed by aspartate aminotransferase: aspC (BL1286); histidinol-phosphate aminotransferase: hisC; aspartate aminotransferase: BL0783.

[Reaction sequence 34]
1. Chorismate <=> Prephenate. Reaction R01715 (BL0397, pheA), as in step 1 of reaction sequence 33.
2. Prephenate <=> 3-(4-Hydroxyphenyl)pyruvate. Prephenate + NAD+ <=> 3-(4-Hydroxyphenyl)pyruvate + CO2 + NADH + H+ (R01728, EC 1.3.1.12). Catalysed by prephenate dehydrogenase: tyrA (BL1382).
3. 3-(4-Hydroxyphenyl)pyruvate <=> L-Tyrosine. L-Tyrosine + 2-Oxoglutarate <=> 3-(4-Hydroxyphenyl)pyruvate + L-Glutamate (R00734, EC 2.6.1.1, 2.6.1.9). Catalysed by aspartate aminotransferase: aspC; histidinol-phosphate aminotransferase: hisC; aspartate aminotransferase: BL0783.

[Reaction sequence 35]
1. Dimethylallyl diphosphate + Isopentenyl diphosphate <=> Geranyl diphosphate. Dimethylallyl diphosphate + Isopentenyl diphosphate <=> Diphosphate + Geranyl diphosphate (R01658, EC 2.5.1.1). Catalysed by geranylgeranyl diphosphate synthase, type I: idsA (BL1426).
2. Geranyl diphosphate + Isopentenyl diphosphate <=> trans,trans-Farnesyl diphosphate. Geranyl diphosphate + Isopentenyl diphosphate <=> Diphosphate + trans,trans-Farnesyl diphosphate (R02003, EC 2.5.1.10). Catalysed by geranylgeranyl diphosphate synthase, type I: idsA.
3. trans,trans-Farnesyl diphosphate + Isopentenyl diphosphate <=> Geranylgeranyl diphosphate. trans,trans-Farnesyl diphosphate + Isopentenyl diphosphate <=> Diphosphate + Geranylgeranyl diphosphate (R02061, EC 2.5.1.29). Catalysed by geranylgeranyl diphosphate synthase, type I: idsA.

[Reaction sequence 36 (genes listed for only part of it)]
1. IMP <=> N6-(1,2-Dicarboxyethyl)-AMP. GTP + IMP + L-Aspartate <=> GDP + Orthophosphate + N6-(1,2-Dicarboxyethyl)-AMP (R01135, EC 6.3.4.4). Catalysed by adenylosuccinate synthase: purA (BL0549).
2. N6-(1,2-Dicarboxyethyl)-AMP <=> AMP. N6-(1,2-Dicarboxyethyl)-AMP <=> Fumarate + AMP (R01083, EC 4.3.2.2). Catalysed by adenylosuccinate lyase: purB.
3. AMP <=> ADP. ATP + AMP <=> 2 ADP (R00127, EC 2.7.4.3). Catalysed by adenylate kinase: adk (BL1601).
4. ADP <=> ATP. Reaction R00331. No gene is listed for this step.

[Reaction sequence 37 (genes listed for only part of it)]
1. UMP <=> UDP. ATP + UMP <=> ADP + UDP (R00158, EC 2.7.4.22). Catalysed by uridylate kinase: pyrH (BL1505).
2. UDP <=> UTP. Reaction R00156. No gene is listed for this step.
3. UTP <=> CTP. ATP + UTP + Ammonia <=> ADP + Orthophosphate + CTP (R00571, EC 6.3.4.2). Catalysed by CTP synthase: pyrG (BL0874). Alternatively: ATP + UTP + L-Glutamine + H2O <=> ADP + Orthophosphate + CTP + L-Glutamate (R00573, EC 6.3.4.2). Catalysed by CTP synthase: pyrG.
4. CTP <=> CDP. Reaction R00570. No gene is listed for this step.

[Reaction sequence 38 (genes listed for only part of it)]
1. Pantothenate <=> D-4'-Phosphopantothenate. ATP + Pantothenate <=> ADP + D-4'-Phosphopantothenate (R03018, EC 2.7.1.33). Catalysed by type III pantothenate kinase: BL1162.
2. D-4'-Phosphopantothenate <=> (R)-4'-Phosphopantothenoyl-L-cysteine. Reaction R04230 or R04231. No gene is listed for this step.
3. (R)-4'-Phosphopantothenoyl-L-cysteine <=> Pantetheine 4'-phosphate. Reaction R03269. No gene is listed for this step.
4. Pantetheine 4'-phosphate <=> Dephospho-CoA. ATP + Pantetheine 4'-phosphate <=> Diphosphate + Dephospho-CoA (R03035, EC 2.7.7.3). Catalysed by pantetheine-phosphate adenylyltransferase: coaD (BL0291).
5. Dephospho-CoA <=> CoA. ATP + Dephospho-CoA <=> ADP + CoA (R00130, EC 2.7.1.24). Catalysed by dephospho-CoA kinase: BL0991.

[Reaction sequence 39 (genes listed for only part of it)]
1. Pyruvate <=> (R)-2-Methylmalate. Reaction R07399. No gene is listed for this step.
2. (R)-2-Methylmalate <=> 2-Methylmaleate. (R)-2-Methylmalate <=> 2-Methylmaleate + H2O (R03896, EC 4.2.1.35). Catalysed by 3-isopropylmalate/(R)-2-methylmalate dehydratase large subunit: leuC; 3-isopropylmalate/(R)-2-methylmalate dehydratase small subunit: leuD.
3. 2-Methylmaleate <=> D-erythro-3-Methylmalate. 2-Methylmaleate + H2O <=> D-erythro-3-Methylmalate (R03898, EC 4.2.1.35). Catalysed by 3-isopropylmalate/(R)-2-methylmalate dehydratase large subunit: leuC; 3-isopropylmalate/(R)-2-methylmalate dehydratase small subunit: leuD.
4. D-erythro-3-Methylmalate <=> 2-Oxobutanoate. 2-Oxobutanoate + CO2 + NADH + H+ <=> D-erythro-3-Methylmalate + NAD+ (R00994, EC 1.1.1.85). Catalysed by 3-isopropylmalate dehydrogenase: leuB.

[Reaction sequence 40 (genes listed for only part of it)]
1. D-Glucose 1-phosphate <=> ADP-glucose. ATP + D-Glucose 1-phosphate <=> Diphosphate + ADP-glucose (R00948, EC 2.7.7.27). Catalysed by glucose-1-phosphate adenylyltransferase: glgC (BL0866).
2. ADP-glucose <=> Amylose. Reaction R02421. No gene is listed for this step.
3. Amylose <=> Starch (R02110, EC 2.4.1.18). Catalysed by 1,4-alpha-glucan branching enzyme: glgB (BL0999).
4. Starch <=> Maltodextrin. Starch + n H2O <=> (n+1) Maltodextrin (R11261, EC 3.2.1.68). Catalysed by isoamylase: glgX (BL0982), BL1573.
5. Maltodextrin <=> 1-alpha-D-[(1->4)-alpha-D-Glucosyl](n-1)-alpha-D-glucopyranoside. Reaction R01824. No gene is listed for this step.
6. 1-alpha-D-[(1->4)-alpha-D-Glucosyl](n-1)-alpha-D-glucopyranoside <=> alpha,alpha-Trehalose. Reaction R11256. No gene is listed for this step.

[Reaction sequence 41 (genes listed for only part of it)]
1. L-Methionine <=> S-Adenosyl-L-methionine. Reaction R00177 (metK), as in step 1 of reaction sequence 13.
2. S-Adenosyl-L-methionine <=> S-Adenosyl-L-homocysteine. Reaction R10404. No gene is listed for this step.
3. S-Adenosyl-L-homocysteine <=> S-Ribosyl-L-homocysteine. S-Adenosyl-L-homocysteine + H2O <=> S-Ribosyl-L-homocysteine + Adenine (R00194, EC 3.2.2.9). Catalysed by adenosylhomocysteine nucleosidase: pfs (BL0318).
4. S-Ribosyl-L-homocysteine <=> L-Homocysteine. S-Ribosyl-L-homocysteine <=> (S)-4,5-Dihydroxypentane-2,3-dione + L-Homocysteine (R01291, EC 4.4.1.21). Catalysed by S-ribosylhomocysteine lyase: BL1152.
5. L-Homocysteine <=> L-Cystathionine. Reaction R10305. No gene is listed for this step.
6. L-Cystathionine <=> L-Cysteine. Reaction R01001. No gene is listed for this step.

[Reaction sequence 42]
1. 5-(2-Hydroxyethyl)-4-methylthiazole <=> 4-Methyl-5-(2-phosphooxyethyl)thiazole. ATP + 5-(2-Hydroxyethyl)-4-methylthiazole <=> ADP + 4-Methyl-5-(2-phosphooxyethyl)thiazole (R04448, EC 2.7.1.50). Catalysed by hydroxyethylthiazole kinase: thiM (BL0115).
2. New starting compound: 4-Amino-5-hydroxymethyl-2-methylpyrimidine <=> 4-Amino-2-methyl-5-(phosphooxymethyl)pyrimidine. ATP + 4-Amino-5-hydroxymethyl-2-methylpyrimidine <=> ADP + 4-Amino-2-methyl-5-(phosphooxymethyl)pyrimidine (R03471, EC 2.7.1.49). Catalysed by hydroxymethylpyrimidine/phosphomethylpyrimidine kinase: thiD (BL0113).

The pathway described above: Metabolic pathways - Bifidobacterium longum NCC2705
KEGG pathway blo01100
